11172 (SBRG/Pseudomonas_putida_GEMs): Aromatic Compounds Degradation, Toluene Pathway
Organism: an organism or community that the file does not name
25 reactions and 17 genes.
The model file names no subsystems; reactions are grouped by the subsystem or pathway that their identifiers have in BiGG, VMH, KEGG or MetaCyc, so a group may be only a fragment of its pathway.

1. catechol 2 3 dioxygenase, EC 1.13.11.2
   Catechol + O2 -> 2-Hydroxymuconate semialdehyde  (cytosol)
   Genes: pWW0_097 or 31800_03242

2. 2 Hydroxymuconate semialdehyde, EC 1.2.1.85
   2-Hydroxymuconate semialdehyde + H2O + NAD+ -> 2-Hydroxymuconate + 3 H+ + NADH  (cytosol)
   Genes: xylG

3. 4 oxalocrotonate tautomerase, EC 5.3.2.6
   2-Hydroxymuconate <-> 4-oxalocrotonate  (cytosol)
   Genes: a11172_04379

4. 4 oxalocrotonate decarboxylase
   H+ + 4-oxalocrotonate -> CO2 + 2-Oxopent-4-enoate  (cytosol)
   Genes: xylI

5. 2 hydroxymuconic semi aldehyde, EC 3.7.1.9
   2-Hydroxymuconate semialdehyde + H2O -> Formate + 2 H+ + 2-Oxopent-4-enoate  (cytosol)
   Genes: xylF

6. toluene monooxygenase pWW0, EC 1.14.13.-, 1.14.13.
   H+ + M-Xylene + NADH + O2 -> 3-methylbenzyl alcohol + H2O + NAD+  (cytosol)
   Genes: pWW0_129 and pWW0_130

7. Benzyl alcohol dehydrogenase, EC 1.1.1.90
   3-methylbenzyl alcohol + NAD+ -> 3-Methylbenzaldehyde + H+ + NADH  (cytosol)
   Genes: pWW0_128

8. Benzaldehyde dehydrogenase, EC 1.2.1.7
   3-Methylbenzaldehyde + H2O + NAD+ -> 2 H+ + M-toluate + NADH  (cytosol)
   Genes: pWW0_131

9. benzoate 1 2 dioxygenase, EC 1.14.12.10
   H+ + M-toluate + NADH + O2 -> 1,2-Dihydroxy-3-methylcyclohexa-3,5-dienecarboxylate + NAD+  (cytosol)
   Genes: pWW0_102 and pWW0_101 and pWW0_100

10. 1 2 dihydrodihydroxybenzoate dehydrogenase, EC 1.3.1.-
   1,2-Dihydroxy-3-methylcyclohexa-3,5-dienecarboxylate + NAD+ -> 3-Methylcatechol + CO2 + NADH  (cytosol)
   Genes: pWW0_099

11. catechol 2 3 dioxygenase m xylene, EC 1.13.11.2
   3-Methylcatechol + O2 -> 2-Hydroxy-6-keto-2,4-heptadienoate + H+  (cytosol)
   Genes: xylE

12. 2 hydroxymuconic semi aldehyde m xylene, EC 3.7.1, 3.7.1.-
   2-Hydroxy-6-keto-2,4-heptadienoate + H2O -> Acetate + 2-Hydroxy-2,4-pentadienoate + H+  (cytosol)
   Genes: xylF

13. toluene monooxygenase pWW0, EC 1.14.13.-, 1.14.13.
   H+ + NADH + O2 + P-methyltoluene -> 4-methylbenzyl alcohol + H2O + NAD+  (cytosol)
   Genes: pWW0_129 and pWW0_130

14. Benzyl alcohol dehydrogenase, EC 1.1.1.90
   4-methylbenzyl alcohol + NAD+ -> P-methylbenzaldehyde + H+ + NADH  (cytosol)
   Genes: pWW0_128

15. Benzaldehyde dehydrogenase, EC 1.2.1.7
   P-methylbenzaldehyde + H2O + NAD+ -> 2 H+ + NADH + P-toluate  (cytosol)
   Genes: pWW0_131

16. benzoate 1 2 dioxygenase, EC 1.14.12.10
   H+ + NADH + O2 + P-toluate -> Cis-1,2-Dihydroxy-4-methylcyclohexa-3,5-diene-1-carboxylate + NAD+  (cytosol)
   Genes: pWW0_102 and pWW0_101 and pWW0_100

17. 1 2 dihydrodihydroxybenzoate dehydrogenase, EC 1.3.1.67
   Cis-1,2-Dihydroxy-4-methylcyclohexa-3,5-diene-1-carboxylate + NAD+ -> 4-Methylcatechol + CO2 + NADH  (cytosol)
   Genes: pWW0_099

18. catechol 2 3 dioxygenase, EC 1.13.11.2
   4-Methylcatechol + O2 -> H+ + 2-Hydroxy-5-methyl-cis,cis-muconic semialdehyde  (cytosol)
   Genes: xylE

19. 2 Hydroxymuconate semialdehyde, EC 1.2.1.32
   H2O + 2-Hydroxy-5-methyl-cis,cis-muconic semialdehyde + NAD+ -> 2 H+ + 2-Hydroxy-5-methyl-cis,cis-muconate + NADH  (cytosol)
   Genes: xylG

20. 4 oxalocrotonate tautomerase pXylene, EC 5.3.2.6
   2-Hydroxy-5-methyl-cis,cis-muconate <-> 2-oxo-5-methyl-cis-muconate  (cytosol)
   Genes: a11172_04379

21. 4 oxalocrotonate decarboxylase p xylene, EC 4.1.1.77
   2-oxo-5-methyl-cis-muconate + H+ -> 2-Hydroxy-cis-hex-2,4-dienoate + CO2  (cytosol)
   Genes: xylI

22. 2 oxopent 4 enoate hydratase p xylene, EC 4.2.1.80
   2-Hydroxy-cis-hex-2,4-dienoate + H2O -> 4-Hydroxy-2-oxohexanoic acid  (cytosol)
   Genes: xylJ

23. 4 hydroxy 2 oxopentanoate aldolase p xylene, EC 4.1.2, 4.1.2.n4, 4.1.3.39
   4-Hydroxy-2-oxohexanoic acid -> Propanal + Pyruvate  (cytosol)
   Genes: pWW0_092

24. 2 hydroxymuconic semi aldehyde p xylene, EC 3.7.1.9
   H2O + 2-Hydroxy-5-methyl-cis,cis-muconic semialdehyde -> 2-Hydroxy-cis-hex-2,4-dienoate + Formate + H+  (cytosol)
   Genes: xylF

25. toluene monooxygenase pWW0, EC 1.14.13, 1.14.13.
   H+ + NADH + O2 + Toluene -> Benzyl alcohol + H2O + NAD+  (cytosol)
   Genes: pWW0_129 and pWW0_130

Genes: pWW0_128, pWW0_131, xylE, xylI, a11172_04379, pWW0_097, 31800_03242, pWW0_099, xylG, xylF, pWW0_092, pWW0_102, pWW0_101, pWW0_100, pWW0_129, pWW0_130, xylJ